# Integrated stress response (ISR) signaling pathway - Diaphorobacter sp. MNS-0
KEGG pathway dim04156
Organism: Diaphorobacter sp. MNS-0 (Prokaryotes > Bacteria > Betaproteobacteria > Diaphorobacter)
Genes are placed on KEGG's reference pathway by orthology. The organism may not use every step.
Only part of this genome's gene assignments is listed here.
Class: Cellular Processes > Cell growth and death

[Genes]
  dnaK (K2L43_13755): molecular chaperone DnaK [K04043]
  groL (K2L43_03710): chaperonin GroEL [K04077; EC 5.6.1.7]
  htpG (K2L43_02565): molecular chaperone HtpG [K04079]
